Sulfur cycle - Marinomonas profundi
KEGG pathway mprf01320
Organism: Marinomonas profundi (Prokaryotes > Bacteria > other Gammaproteobacteria > Marinomonas)
Derived from the reference map by orthology, which does not show that the pathway is active here.
Class: Pathway map

Sulfur is one of the six most common chemical elements CHNOPS that constitute living organisms. This map shows a biogeochemical cycle of sulfur compounds and how different microorganisms are responsible for chemical transformations under different environments including atmospheric, hydrospheric and lithospheric environments. Details of chemical reactions and responsible enzymes are shown in map00920 for Sulfur metabolism. Here chemical transformations are represented by KEGG modules, including sulfur reduction from elemental sulfur to hydrogen sulfide by sulfur-reducing bacteria and archaea, sulfide oxidation from hydrogen sulfide to elemental sulfur by sulfur-oxidizing phototrophs, sulfur oxidataion from thiosulfate to sulfate by sulfur-oxidizing chemotrophs, dissimilatory sulfate reduction by sulfate-reducing bacteria and archaea, and assimilatory sulfate reduction by both prokaryotes and eukaryotes excluding animals.

Reactions:
  Sulfate => Adenylyl sulfate. ATP + Sulfate <=> Diphosphate + Adenylyl sulfate (R00529, EC 2.7.7.4). Catalysed by sulfate adenylyltransferase subunit 1: cysN (J8N69_16205); sulfate adenylyltransferase subunit 2: cysD (J8N69_16210).
  3'-Phosphoadenylyl sulfate => Sulfite. Thioredoxin + 3'-Phosphoadenylyl sulfate <=> Thioredoxin disulfide + Sulfite + Adenosine 3',5'-bisphosphate (R02021, EC 1.8.4.8). Catalysed by phosphoadenosine phosphosulfate reductase: J8N69_12865.
  Sulfite => Hydrogen sulfide. Hydrogen sulfide + 3 NADP+ + 3 H2O <=> Sulfite + 3 NADPH + 3 H+ (R00858, EC 1.8.1.2). Catalysed by sulfite reductase (NADPH) hemoprotein beta-component: J8N69_15440.
  Hydrogen sulfide => L-Cysteine. O-Acetyl-L-serine + Hydrogen sulfide <=> L-Cysteine + Acetate (R00897, EC 2.5.1.47). Catalysed by cysteine synthase: cysK (J8N69_15250).

Modules complete in this genome:
  Cysteine biosynthesis, serine => cysteine (M00021)
